One subsystem of AGORA2 Streptococcus pneumoniae GA43380, a genome-scale metabolic model of Streptococcus pneumoniae GA43380, version 2.01: 7 reactions and 2 genes.

reaction | equation | compartment | EC | gene rule | PMID
Ferrochelatase, Cytosol | Fe2+ + Protoporphyrin => 2 proton + Protoheme | cytosol | - | SPAR78_RS08960 | -
glutamate-1-semialdehyde aminotransferase | L-Glutamate 1-semialdehyde <=> 5-Amino-4-oxopentanoate | cytosol | 5.4.3.8 | - | -
Porphobilinogen Synthase | 2 5-Amino-4-oxopentanoate => 2 Water + proton + Porphobilinogen | cytosol | 4.2.1.24 | - | -
Hydroxymethylbilane Synthase | Water + 4 Porphobilinogen => Hydroxymethylbilane + 4 Ammonium | cytosol | 2.5.1.61, 4.3.1.8 | - | -
Uroporphyrinogen-Iii Synthase | Hydroxymethylbilane => Water + Uroporphyrinogen III | cytosol | 4.2.1.75 | - | -
Uroporphyrinogen Decarboxylase (Uroporphyrinogen Iii) | 4 proton + Uroporphyrinogen III => 4 Carbon dioxide + Coproporphyrinogen III | cytosol | 4.1.1.37 | - | -
Coproporphyrinogen Oxidase (O2 Required) | Coproporphyrinogen III + 2 proton + O2 => 2 Carbon dioxide + 2 Water + Protoporphyrinogen IX | cytosol | 1.3.3.3 | SPAR78_RS09865 | -

Subsystem: Heme synthesis